Aliivibrio_sp_A37_bc81_testmultiplegenomes (TheMEMOLab/SalmonMicrobialGenomeAtlas_SMGA): Starch and sucrose metabolism
Organism: an organism or community that the file does not name
12 reactions and 6 genes.

reaction | equation | compartment | EC | gene rule | PMID
MALTATr: maltose O-acetyltransferase | Acetyl-CoA + Maltose <-> Acetyl-maltose + Coenzyme A | cytosol | 2.3.1.79 | Aliivibrio_sp._A37_bc81__testmultiplegenomes.RAST.CDS.767 | -
MLTP4: Maltose phosphorylase | Maltose + hydrogenphosphate <-> beta D-Glucose 1-phosphate + D-glucose | cytosol | - | Aliivibrio_sp._A37_bc81__testmultiplegenomes.RAST.CDS.2755 | -
TRE6PH: trehalose-6-phosphate hydrolase | Water + alpha,alpha-Trehalose 6-phosphate -> D-Glucose 6-phosphate + D-glucose | cytosol | 3.2.1.122, 3.2.1.93 | Aliivibrio_sp._A37_bc81__testmultiplegenomes.RAST.CDS.2988 | -
UDPGP: UDPglucose Pyrophosphohydrolase | Water + UDPglucose -> D-Glucose 1-phosphate + 2 proton + UMP | cytosol | 3.6.1.45, 3.6.1.8, 3.6.1.9 | Aliivibrio_sp._A37_bc81__testmultiplegenomes.RAST.CDS.162 | -
G1PCT: Glucose-1-phosphate cytidylyltransferase (EC 2.7.7.33) | CTP + D-Glucose 1-phosphate + proton <-> CDPglucose + Diphosphate | cytosol | - | Aliivibrio_sp._A37_bc81__testmultiplegenomes.RAST.CDS.2230 | -
MLTP1: Maltodextrin phosphorylase (maltopentaose) | maltopentaose + hydrogenphosphate <-> D-Glucose 1-phosphate + Maltotetraose | cytosol | 2.4.1.1 | Aliivibrio_sp._A37_bc81__testmultiplegenomes.RAST.CDS.2755 | -
MLTP2: Maltodextrin phosphorylase (maltohexaose) | Maltohexaose + hydrogenphosphate <-> D-Glucose 1-phosphate + maltopentaose | cytosol | 2.4.1.1 | Aliivibrio_sp._A37_bc81__testmultiplegenomes.RAST.CDS.2755 | -
AMALT3: Amylomaltase (maltopentaose) | Maltose + maltopentaose -> D-glucose + Maltohexaose | cytosol | 2.4.1.25 | Aliivibrio_sp._A37_bc81__testmultiplegenomes.RAST.CDS.2756 | -
AMALT4: Amylomaltase (maltohexaose) | Maltose + Maltohexaose -> D-glucose + maltoheptaose | cytosol | 2.4.1.25 | Aliivibrio_sp._A37_bc81__testmultiplegenomes.RAST.CDS.2756 | -
AMALT2: Amylomaltase (maltotetraose) | Maltose + Maltotetraose -> D-glucose + maltopentaose | cytosol | 2.4.1.25 | Aliivibrio_sp._A37_bc81__testmultiplegenomes.RAST.CDS.2756 | -
MLTP5: maltodextrin phosphorylase | Maltotetraose + hydrogenphosphate -> D-Glucose 1-phosphate + maltotriose | cytosol | - | Aliivibrio_sp._A37_bc81__testmultiplegenomes.RAST.CDS.2755 | -
AMALT1: Amylomaltase (maltotriose) | Maltose + maltotriose -> D-glucose + Maltotetraose | cytosol | 2.4.1.25 | Aliivibrio_sp._A37_bc81__testmultiplegenomes.RAST.CDS.2756 | -